A KEGG organism pathway
Organism: Psychrobacter sp. PAMC27889 (Prokaryotes > Bacteria > other Gammaproteobacteria > Psychrobacter)
Derived from the reference map by orthology, which does not show that the pathway is active here.
Only part of this genome's gene assignments is listed here. (part 2 of 2)

## Further reactions
  trans,trans-Farnesyl diphosphate <=> di-trans,poly-cis-Undecaprenyl diphosphate. trans,trans-Farnesyl diphosphate + 8 Isopentenyl diphosphate <=> di-trans,poly-cis-Undecaprenyl diphosphate + 8 Diphosphate (R06447, EC 2.5.1.31). Catalysed by undecaprenyl diphosphate synthase: uppS (E5677_09375).
  trans,trans-Farnesyl diphosphate <=> all-trans-Octaprenyl diphosphate. trans,trans-Farnesyl diphosphate + 5 Isopentenyl diphosphate <=> all-trans-Octaprenyl diphosphate + 5 Diphosphate (R09248, EC 2.5.1.90). Catalysed by octaprenyl-diphosphate synthase: E5677_03655.
  Acyl-carrier protein + Malonyl-CoA <=> Malonyl-[acyl-carrier protein]. Malonyl-CoA + Acyl-carrier protein <=> CoA + Malonyl-[acyl-carrier protein] (R01626, EC 2.3.1.39). Catalysed by [acyl-carrier-protein] S-malonyltransferase: mdcH (E5677_04960), fabD (E5677_10415).
  Acetyl-CoA <=> Malonyl-CoA. ATP + Acetyl-CoA + HCO3- <=> ADP + Orthophosphate + Malonyl-CoA (R00742, EC 6.4.1.2). Catalysed by acetyl-CoA carboxylase, biotin carboxylase subunit: accC (E5677_07095), accC (E5677_07780); acetyl-CoA carboxylase carboxyl transferase subunit alpha: E5677_12455; acetyl-CoA carboxylase carboxyl transferase subunit beta: E5677_10650; acetyl-CoA carboxylase biotin carboxyl carrier protein: E5677_07070, accB (E5677_07100), accB (E5677_07775).
  Acetaldehyde <=> Acetate. Acetaldehyde + NAD+ + H2O <=> Acetate + NADH + H+ (R00710, EC 1.2.1.3). Catalysed by aldehyde dehydrogenase (NAD+): E5677_03320, E5677_03370, E5677_05700.
  Acetate <=> Acetyl-CoA. ATP + Acetate + CoA <=> AMP + Diphosphate + Acetyl-CoA (R00235, EC 6.2.1.1). Catalysed by acetyl-CoA synthetase: E5677_04740, acs (E5677_12280).
  Propanoyl-CoA + Acetyl-CoA <=> 2-Methylacetoacetyl-CoA. Propanoyl-CoA + Acetyl-CoA <=> CoA + 2-Methylacetoacetyl-CoA (R00927, EC 2.3.1.16). Catalysed by acetyl-CoA acyltransferase: fadA.
  Acetaldehyde <=> Acetate. Acetaldehyde + NADP+ + H2O <=> Acetate + NADPH + H+ (R00711, EC 1.2.1.-). Catalysed by aldehyde dehydrogenase: E5677_03125.
  Malonyl-CoA <=> Dodecanoyl-[acyl-carrier protein]. Malonyl-CoA + Acetyl-CoA <=> Dodecanoyl-[acyl-carrier protein] (R11671). Catalysed by 3-oxoacyl-[acyl-carrier protein] reductase: E5677_08235, fabG (E5677_10410); enoyl-[acyl-carrier protein] reductase I: E5677_06270; [acyl-carrier-protein] S-malonyltransferase: mdcH, fabD.
  L-Aspartate <=> Oxaloacetate. L-Aspartate + 2-Oxoglutarate <=> Oxaloacetate + L-Glutamate (R00355, EC 2.6.1.1). Catalysed by aspartate aminotransferase: E5677_03970; aspartate aminotransferase: E5677_10265.
  Pyruvate <=> Phosphoenolpyruvate. ATP + Pyruvate + H2O <=> AMP + Phosphoenolpyruvate + Orthophosphate (R00199, EC 2.7.9.2). Catalysed by pyruvate, water dikinase: ppsA (E5677_08420).
  Pyruvate <=> Acetyl-CoA. Pyruvate + CoA + NAD+ <=> Acetyl-CoA + CO2 + NADH + H+ (R00209, EC 1.2.1.104). Catalysed by pyruvate dehydrogenase E1 component: aceE (E5677_08330); dihydrolipoyl dehydrogenase: E5677_04180, lpdA; pyruvate dehydrogenase E2 component (dihydrolipoyllysine-residue acetyltransferase): E5677_08325.
  Sinapyl alcohol <=> Syringyl lignin (R03919, EC 1.11.1.21). Catalysed by catalase-peroxidase: katG (E5677_07820).
  L-Tyrosine <=> 3-(4-Hydroxyphenyl)pyruvate. L-Tyrosine + 2-Oxoglutarate <=> 3-(4-Hydroxyphenyl)pyruvate + L-Glutamate (R00734, EC 2.6.1.1, 2.6.1.57, 2.6.1.9). Catalysed by aspartate aminotransferase: E5677_03970; aspartate aminotransferase: E5677_10265; histidinol-phosphate aminotransferase: E5677_01225, E5677_07535; aromatic-amino-acid transaminase: E5677_07400.
  Coniferyl alcohol <=> Guaiacyl lignin (R02596, EC 1.11.1.21). Catalysed by catalase-peroxidase: katG.
  4-Coumaryl alcohol <=> p-Hydroxyphenyl lignin (R04007, EC 1.11.1.21). Catalysed by catalase-peroxidase: katG.
  Dimethylallyl diphosphate <=> tRNA containing 6-isopentenyladenosine. Dimethylallyl diphosphate + tRNA adenine <=> Diphosphate + tRNA containing 6-isopentenyladenosine (R01122, EC 2.5.1.75). Catalysed by tRNA dimethylallyltransferase: miaA (E5677_05865).
  Dimethylallyl diphosphate <=> 1-Hydroxy-2-methyl-2-butenyl 4-diphosphate. Dimethylallyl diphosphate + 2 Oxidized ferredoxin + H2O <=> 1-Hydroxy-2-methyl-2-butenyl 4-diphosphate + 2 Reduced ferredoxin + 2 H+ (R08210, EC 1.17.7.4). Catalysed by 4-hydroxy-3-methylbut-2-en-1-yl diphosphate reductase: ispH.
  Menaquinone <=> Menaquinol. Menaquinone + H+ + NADH <=> Menaquinol + NAD+ (R02964, EC 1.6.5.2). Catalysed by NAD(P)H dehydrogenase (quinone): E5677_07930, wrbA (E5677_10300).
  Phylloquinol <=> Phylloquinone. Phylloquinone + NADH + H+ <=> Phylloquinol + NAD+ (R03816, EC 1.6.5.2). Catalysed by NAD(P)H dehydrogenase (quinone): E5677_07930, wrbA.
  Diacetyl <=> (S)-Acetoin. Diacetyl + NADH + H+ <=> (S)-Acetoin + NAD+ (R09078, EC 1.1.1.304). Catalysed by meso-butanediol dehydrogenase / (S,S)-butanediol dehydrogenase / diacetyl reductase: E5677_00065.
  L-Valine <=> 3-Methyl-2-oxobutanoic acid. L-Valine + Pyruvate <=> 3-Methyl-2-oxobutanoic acid + L-Alanine (R01215, EC 2.6.1.66). Catalysed by valine--pyruvate aminotransferase: E5677_13665; alanine-synthesizing transaminase: E5677_03925.
  2-Oxoglutarate <=> Succinyl-CoA. 2-Oxoglutarate + CoA + NAD+ <=> Succinyl-CoA + CO2 + NADH + H+ (R08549, EC 1.2.1.105). Catalysed by 2-oxoglutarate dehydrogenase E1 component: E5677_12830; dihydrolipoyl dehydrogenase: E5677_04180, lpdA; 2-oxoglutarate dehydrogenase E2 component (dihydrolipoamide succinyltransferase): odhB (E5677_12825).
  L-Glutamate <=> 2-Oxoglutarate. 2 L-Glutamate + NADP+ <=> L-Glutamine + 2-Oxoglutarate + NADPH + H+ (R00114, EC 1.4.1.13). Catalysed by glutamate synthase (NADPH) large chain: gltB (E5677_01360); glutamate synthase (NADPH) small chain: E5677_01365.
  L-Glutamate <=> L-Glutamyl 5-phosphate. ATP + L-Glutamate <=> ADP + L-Glutamyl 5-phosphate (R00239, EC 2.7.2.11). Catalysed by glutamate 5-kinase: E5677_09220.
  L-Glutamate <=> N-Acetyl-L-glutamate. Acetyl-CoA + L-Glutamate <=> CoA + N-Acetyl-L-glutamate (R00259, EC 2.3.1.1). Catalysed by glutamate N-acetyltransferase / amino-acid N-acetyltransferase: argJ (E5677_07595); amino-acid N-acetyltransferase: E5677_00085.
  N-Acetyl-L-glutamate <=> N-Acetyl-L-glutamate 5-phosphate. ATP + N-Acetyl-L-glutamate <=> ADP + N-Acetyl-L-glutamate 5-phosphate (R02649, EC 2.7.2.8). Catalysed by acetylglutamate kinase: argB (E5677_10035).
  L-Glutamate + L-Aspartate 4-semialdehyde <=> 2-Oxoglutarate + L-2,4-Diaminobutanoate (R06977, EC 2.6.1.76). Catalysed by diaminobutyrate-2-oxoglutarate transaminase: E5677_07310.
  Links L-2,4-Diaminobutanoate and 1,3-Diaminopropane. L-2,4-Diaminobutanoate <=> 1,3-Diaminopropane + CO2 (R07650, EC 4.1.1.86). Catalysed by L-2,4-diaminobutyrate decarboxylase: E5677_07305.
  Uroporphyrinogen I <=> Coproporphyrinogen I. Uroporphyrinogen I <=> Coproporphyrinogen I + 4 CO2 (R04972, EC 4.1.1.37). Catalysed by uroporphyrinogen decarboxylase: E5677_09215.
  Heme <=> Heme O. Heme + H2O + trans,trans-Farnesyl diphosphate <=> Heme O + Diphosphate (R07411, EC 2.5.1.141). Catalysed by heme o synthase: cyoE (E5677_10180).
  3-Phospho-D-glycerate <=> 3-Phospho-D-glyceroyl phosphate. ATP + 3-Phospho-D-glycerate <=> ADP + 3-Phospho-D-glyceroyl phosphate (R01512, EC 2.7.2.3). Catalysed by phosphoglycerate kinase: E5677_03865.
  3-Phospho-D-glycerate <=> 3-Phosphonooxypyruvate. 3-Phospho-D-glycerate + NAD+ <=> 3-Phosphonooxypyruvate + NADH + H+ (R01513, EC 1.1.1.95). Catalysed by D-3-phosphoglycerate dehydrogenase / 2-oxoglutarate reductase: serA (E5677_11110).
  L-Serine <=> Pyruvate. L-Serine <=> Pyruvate + Ammonia (R00220, EC 4.3.1.17, 4.3.1.19). Catalysed by L-serine dehydratase: E5677_07585; threonine dehydratase: ilvA (E5677_06010).
  L-Serine <=> O-Phospho-L-serine. O-Phospho-L-serine + H2O <=> L-Serine + Orthophosphate (R00582, EC 3.1.3.3). Catalysed by phosphoserine phosphatase: serB (E5677_01470).
  O-Phospho-L-serine <=> 3-Phosphonooxypyruvate. O-Phospho-L-serine + 2-Oxoglutarate <=> 3-Phosphonooxypyruvate + L-Glutamate (R04173, EC 2.6.1.52). Catalysed by phosphoserine aminotransferase: serC (E5677_06230).
  L-Cystathionine <=> L-Homocysteine. L-Cystathionine + H2O <=> L-Homocysteine + Ammonia + Pyruvate (R01286, EC 4.4.1.13). Catalysed by cysteine-S-conjugate beta-lyase: E5677_13405.
  L-Homocysteine <=> L-Methionine. 5-Methyltetrahydrofolate + L-Homocysteine <=> Tetrahydrofolate + L-Methionine (R00946, EC 2.1.1.13). Catalysed by 5-methyltetrahydrofolate--homocysteine methyltransferase: metH (E5677_10840).
  2-(2'-Methylthio)ethylmalic acid <=> 3-(2'-Methylthio)ethylmalic acid (R08620, EC 4.2.1.170). Catalysed by 3-isopropylmalate/(R)-2-methylmalate dehydratase large subunit: leuC.
  2-Oxo-5-methylthiopentanoic acid <=> Homomethionine. 2-Oxo-5-methylthiopentanoic acid + L-Amino acid <=> Homomethionine + 2-Oxo acid (R08622, EC 2.6.1.-). Catalysed by branched-chain amino acid aminotransferase: E5677_07715.
  L-Homocysteine <=> L-Methionine. 5-Methyltetrahydropteroyltri-L-glutamate + L-Homocysteine <=> Tetrahydropteroyltri-L-glutamate + L-Methionine (R04405, EC 2.1.1.14). Catalysed by 5-methyltetrahydropteroyltriglutamate--homocysteine methyltransferase: E5677_00155.
  D-Glycerate <=> 2-Phospho-D-glycerate. D-Glycerate + ATP <=> 2-Phospho-D-glycerate + ADP (R08572, EC 2.7.1.165). Catalysed by glycerate 2-kinase: E5677_08470.
  2-Phospho-D-glycerate <=> Phosphoenolpyruvate. 2-Phospho-D-glycerate <=> Phosphoenolpyruvate + H2O (R00658, EC 4.2.1.11). Catalysed by enolase 1/2/3: E5677_02955.
  2-Phospho-D-glycerate <=> 3-Phospho-D-glycerate (R01518, EC 5.4.2.12). Catalysed by 2,3-bisphosphoglycerate-independent phosphoglycerate mutase: E5677_03825.
  Ammonia <=> L-Glutamine. L-Glutamine + H2O <=> L-Glutamate + Ammonia (R00256, EC 3.5.1.2, 6.3.5.5). Catalysed by glutaminase: E5677_04155; carbamoyl-phosphate synthase large subunit: carB; carbamoyl-phosphate synthase small subunit: E5677_04700.
  L-Proline <=> (S)-1-Pyrroline-5-carboxylate. L-Proline + NAD+ <=> (S)-1-Pyrroline-5-carboxylate + NADH + H+ (R01248, EC 1.5.1.2). Catalysed by pyrroline-5-carboxylate reductase: E5677_12445.
  L-Proline <=> (S)-1-Pyrroline-5-carboxylate. L-Proline + NADP+ <=> (S)-1-Pyrroline-5-carboxylate + NADPH + H+ (R01251, EC 1.5.1.2). Catalysed by pyrroline-5-carboxylate reductase: E5677_12445.
  L-Proline <=> (S)-1-Pyrroline-5-carboxylate. L-Proline + Quinone <=> (S)-1-Pyrroline-5-carboxylate + Hydroquinone (R01253, EC 1.5.5.2). Catalysed by RHH-type transcriptional regulator, proline utilization regulon repressor / proline dehydrogenase / delta 1-pyrroline-5-carboxylate dehydrogenase: putA (E5677_07900).
  ATP + Glycerol <=> ADP + sn-Glycerol 3-phosphate (R00847, EC 2.7.1.30). Catalysed by glycerol kinase: E5677_08375.
  Links D-Glyceraldehyde and D-Glycerate. D-Glyceraldehyde + NAD+ + H2O <=> D-Glycerate + NADH + H+ (R01752, EC 1.2.1.3). Catalysed by aldehyde dehydrogenase (NAD+): E5677_03320, E5677_03370, E5677_05700.
  Links Triacylglycerol and 1,2-Diacyl-sn-glycerol. Triacylglycerol + H2O <=> 1,2-Diacyl-sn-glycerol + Fatty acid (R02250, EC 3.1.1.3). Catalysed by triacylglycerol lipase: E5677_10900.
  CDP-diacylglycerol <=> Phosphatidylserine. CDP-diacylglycerol + L-Serine <=> CMP + Phosphatidylserine (R01800, EC 2.7.8.8). Catalysed by CDP-diacylglycerol---serine O-phosphatidyltransferase: pssA (E5677_10205).
  Phosphatidylserine <=> Phosphatidylethanolamine. Phosphatidylserine <=> Phosphatidylethanolamine + CO2 (R02055, EC 4.1.1.65). Catalysed by phosphatidylserine decarboxylase: psd (E5677_01090).
  Phosphatidate <=> CDP-diacylglycerol. CTP + Phosphatidate <=> Diphosphate + CDP-diacylglycerol (R01799, EC 2.7.7.41). Catalysed by phosphatidate cytidylyltransferase: E5677_09370, E5677_09875.
  1,2-Diacyl-sn-glycerol <=> Phosphatidate. ATP + 1,2-Diacyl-sn-glycerol <=> ADP + Phosphatidate (R02240, EC 2.7.1.107). Catalysed by diacylglycerol kinase (ATP): E5677_09540.
  Links Triacylglycerol and 1,2-Diacyl-sn-glycerol. Triacylglycerol + CoA <=> 1,2-Diacyl-sn-glycerol + Acyl-CoA (R02251, EC 2.3.1.20). Catalysed by wax synthase / diacylglycerol O-acyltransferase: E5677_12035.
  Phosphatidylcholine <=> (9Z,12Z,15Z)-Octadecatrienoic acid. Phosphatidylcholine + H2O <=> 1-Acyl-sn-glycero-3-phosphocholine + (9Z,12Z,15Z)-Octadecatrienoic acid (R07859, EC 3.1.1.4). Catalysed by phospholipase A1/A2: E5677_11955.
  Phosphatidylcholine <=> (9Z,12Z,15Z)-Octadecatrienoic acid. Phosphatidylcholine + H2O <=> 2-Acyl-sn-glycero-3-phosphocholine + (9Z,12Z,15Z)-Octadecatrienoic acid (R07860, EC 3.1.1.32). Catalysed by phospholipase A1/A2: E5677_11955.
  ADP <=> ATP. ATP + NDP <=> ADP + Nucleoside triphosphate (R00331, EC 2.7.4.6). Catalysed by nucleoside-diphosphate kinase: E5677_09690.
  L-Glutamate 5-semialdehyde <=> L-Glutamyl 5-phosphate. L-Glutamate 5-semialdehyde + Orthophosphate + NADP+ <=> L-Glutamyl 5-phosphate + NADPH + H+ (R03313, EC 1.2.1.41). Catalysed by glutamate-5-semialdehyde dehydrogenase: E5677_11595.
  N-Acetyl-L-glutamate 5-semialdehyde <=> N-Acetyl-L-glutamate 5-phosphate. N-Acetyl-L-glutamate 5-semialdehyde + Orthophosphate + NADP+ <=> N-Acetyl-L-glutamate 5-phosphate + NADPH + H+ (R03443, EC 1.2.1.38). Catalysed by N-acetyl-gamma-glutamyl-phosphate reductase: E5677_09210.
  L-Ornithine <=> Putrescine. L-Ornithine <=> Putrescine + CO2 (R00670, EC 4.1.1.17). Catalysed by ornithine decarboxylase: E5677_13235.
  L-Ornithine <=> L-Proline. L-Ornithine <=> L-Proline + Ammonia (R00671, EC 4.3.1.12). Catalysed by ornithine cyclodeaminase: E5677_03335.
  sn-Glycerol 3-phosphate <=> Glycerone phosphate. sn-Glycerol 3-phosphate + NAD+ <=> Glycerone phosphate + NADH + H+ (R00842, EC 1.1.1.94). Catalysed by glycerol-3-phosphate dehydrogenase (NAD(P)+): E5677_08100.
  sn-Glycerol 3-phosphate <=> Glycerone phosphate. sn-Glycerol 3-phosphate + NADP+ <=> Glycerone phosphate + NADPH + H+ (R00844, EC 1.1.1.94). Catalysed by glycerol-3-phosphate dehydrogenase (NAD(P)+): E5677_08100.
  sn-Glycerol 3-phosphate <=> 1-Acyl-sn-glycerol 3-phosphate. sn-Glycerol 3-phosphate + Acyl-CoA <=> 1-Acyl-sn-glycerol 3-phosphate + CoA (R00851, EC 2.3.1.15). Catalysed by glycerol-3-phosphate O-acyltransferase: plsB (E5677_12615).
  D-Ribulose 5-phosphate <=> D-Xylulose 5-phosphate (R01529, EC 5.1.3.1). Catalysed by ribulose-phosphate 3-epimerase: E5677_02325.
  2-Polyprenyl-6-methoxy-1,4-benzoquinone <=> 2-Polyprenyl-3-methyl-6-methoxy-1,4-benzoquinone. 2-Polyprenyl-6-methoxy-1,4-benzoquinone + S-Adenosyl-L-methionine <=> 2-Polyprenyl-3-methyl-6-methoxy-1,4-benzoquinone + S-Adenosyl-L-homocysteine (R08774). Catalysed by demethylmenaquinone methyltransferase / 2-methoxy-6-polyprenyl-1,4-benzoquinol methylase: ubiE.
  2-Polyprenyl-3-methyl-6-methoxy-1,4-benzoquinone <=> 2-Polyprenyl-3-methyl-5-hydroxy-6-methoxy-1,4-benzoquinone. 2-Polyprenyl-3-methyl-6-methoxy-1,4-benzoquinone + Reduced acceptor + Oxygen <=> 2-Polyprenyl-3-methyl-5-hydroxy-6-methoxy-1,4-benzoquinone + Acceptor + H2O (R08775, EC 1.14.13.-). Catalysed by 3-demethoxyubiquinol 3-hydroxylase: coq7.
  D-Fructose 1,6-bisphosphate <=> Glycerone phosphate + D-Glyceraldehyde 3-phosphate (R01068, EC 4.1.2.13). Catalysed by fructose-bisphosphate aldolase, class I: E5677_12955; fructose-bisphosphate aldolase, class II: E5677_03875.
  D-Glyceraldehyde 3-phosphate <=> Glycerone phosphate (R01015, EC 5.3.1.1). Catalysed by triosephosphate isomerase (TIM): E5677_13065.
  D-Glyceraldehyde 3-phosphate <=> 3-Phospho-D-glyceroyl phosphate. D-Glyceraldehyde 3-phosphate + Orthophosphate + NAD+ <=> 3-Phospho-D-glyceroyl phosphate + NADH + H+ (R01061, EC 1.2.1.12). Catalysed by glyceraldehyde 3-phosphate dehydrogenase (phosphorylating): E5677_03135, E5677_09230.
  D-Glyceraldehyde 3-phosphate + D-Fructose 6-phosphate <=> D-Erythrose 4-phosphate + D-Xylulose 5-phosphate. D-Fructose 6-phosphate + D-Glyceraldehyde 3-phosphate <=> D-Erythrose 4-phosphate + D-Xylulose 5-phosphate (R01067, EC 2.2.1.1). Catalysed by transketolase: tkt (E5677_03070).
  D-Glyceraldehyde 3-phosphate + Sedoheptulose 7-phosphate <=> D-Xylulose 5-phosphate + D-Ribose 5-phosphate. Sedoheptulose 7-phosphate + D-Glyceraldehyde 3-phosphate <=> D-Ribose 5-phosphate + D-Xylulose 5-phosphate (R01641, EC 2.2.1.1). Catalysed by transketolase: tkt.
  D-Ribose 5-phosphate <=> 5-Phospho-alpha-D-ribose 1-diphosphate. ATP + D-Ribose 5-phosphate <=> AMP + 5-Phospho-alpha-D-ribose 1-diphosphate (R01049, EC 2.7.6.1). Catalysed by ribose-phosphate pyrophosphokinase: E5677_12395.
  D-Ribose 5-phosphate <=> D-Ribulose 5-phosphate (R01056, EC 5.3.1.6). Catalysed by ribose 5-phosphate isomerase A: rpiA (E5677_06035).
  D-Glyceraldehyde 3-phosphate + Sedoheptulose 7-phosphate <=> D-Erythrose 4-phosphate + D-Fructose 6-phosphate. Sedoheptulose 7-phosphate + D-Glyceraldehyde 3-phosphate <=> D-Erythrose 4-phosphate + D-Fructose 6-phosphate (R08575, EC 2.2.1.2). Catalysed by transaldolase: E5677_07545.
  D-Fructose 6-phosphate <=> D-Fructose 1,6-bisphosphate. D-Fructose 1,6-bisphosphate + H2O <=> D-Fructose 6-phosphate + Orthophosphate (R00762, EC 3.1.3.11). Catalysed by fructose-1,6-bisphosphatase I: E5677_10335.
  2-Oxoadipate <=> Glutaryl-CoA. 2-Oxoadipate + CoA + NAD+ <=> Glutaryl-CoA + CO2 + NADH + H+ (R01933, EC 1.2.1.-). Catalysed by dihydrolipoyl dehydrogenase: E5677_04180, lpdA; 2-oxoglutarate dehydrogenase E2 component (dihydrolipoamide succinyltransferase): odhB.
  Glutaryl-CoA <=> Crotonoyl-CoA. Glutaryl-CoA + Electron-transferring flavoprotein <=> Crotonoyl-CoA + Reduced electron-transferring flavoprotein + CO2 (R02488, EC 1.3.8.6). Catalysed by glutaryl-CoA dehydrogenase: E5677_04635.
  Indole <=> L-Tryptophan. L-Serine + Indole <=> L-Tryptophan + H2O (R00674, EC 4.2.1.20). Catalysed by tryptophan synthase alpha chain: E5677_10655; tryptophan synthase beta chain: trpB.
  L-Arginine <=> Urea + L-Ornithine. L-Arginine + H2O <=> L-Ornithine + Urea (R00551, EC 3.5.3.1). Catalysed by arginase: E5677_03340.
  Prephenate <=> 3-(4-Hydroxyphenyl)pyruvate. Prephenate + NAD+ <=> 3-(4-Hydroxyphenyl)pyruvate + CO2 + NADH + H+ (R01728, EC 1.3.1.12). Catalysed by cyclohexadieny/prephenate dehydrogenase / 3-phosphoshikimate 1-carboxyvinyltransferase: E5677_07530.
  Isocitrate <=> Oxalosuccinate. Isocitrate + NADP+ <=> Oxalosuccinate + NADPH + H+ (R01899, EC 1.1.1.42). Catalysed by isocitrate dehydrogenase: E5677_11640, E5677_11645.
  Oxalosuccinate <=> 2-Oxoglutarate. Oxalosuccinate <=> 2-Oxoglutarate + CO2 (R00268, EC 1.1.1.42). Catalysed by isocitrate dehydrogenase: E5677_11640, E5677_11645.
  (S)-Malate <=> Fumarate. (S)-Malate <=> Fumarate + H2O (R01082, EC 4.2.1.2). Catalysed by fumarate hydratase, class II: fumC (E5677_02860).
  D-Glucose 1-phosphate <=> alpha-D-Glucose 6-phosphate (R00959, EC 5.4.2.2). Catalysed by phosphomannomutase / phosphoglucomutase: E5677_10030.
  alpha-D-Glucose 6-phosphate <=> beta-D-Glucose 6-phosphate (R02739, EC 5.3.1.9). Catalysed by glucose-6-phosphate isomerase: E5677_12755.
  alpha-D-Glucose 6-phosphate <=> beta-D-Fructose 6-phosphate (R02740, EC 5.3.1.9). Catalysed by glucose-6-phosphate isomerase: E5677_12755.
  alpha-D-Glucose 6-phosphate <=> D-Fructose 6-phosphate (R13199, EC 5.3.1.9). Catalysed by glucose-6-phosphate isomerase: E5677_12755.
  D-Glucose 1-phosphate <=> D-Glucose 6-phosphate (R08639, EC 5.4.2.2). Catalysed by phosphomannomutase / phosphoglucomutase: E5677_10030.
  D-Glucose <=> D-Glucono-1,5-lactone. D-Glucose + Ubiquinone <=> D-Glucono-1,5-lactone + Ubiquinol (R06620, EC 1.1.5.2). Catalysed by quinoprotein glucose dehydrogenase: E5677_07830.
  D-Glucose 6-phosphate <=> D-Fructose 6-phosphate (R00771, EC 5.3.1.9). Catalysed by glucose-6-phosphate isomerase: E5677_12755.
  1D-myo-Inositol 3-phosphate <=> myo-Inositol. 1D-myo-Inositol 3-phosphate + H2O <=> myo-Inositol + Orthophosphate (R01187, EC 3.1.3.25). Catalysed by myo-inositol-1(or 4)-monophosphatase: E5677_12040.
  L-Homoserine <=> O-Succinyl-L-homoserine. Succinyl-CoA + L-Homoserine <=> CoA + O-Succinyl-L-homoserine (R01777, EC 2.3.1.46). Catalysed by homoserine O-acetyltransferase/O-succinyltransferase: E5677_11085.
  Succinate <=> Succinyl-CoA. ATP + Succinate + CoA <=> ADP + Orthophosphate + Succinyl-CoA (R00405, EC 6.2.1.5). Catalysed by succinyl-CoA synthetase alpha subunit: sucD (E5677_12810); succinyl-CoA synthetase beta subunit: sucC (E5677_12815).
  Succinate <=> Fumarate. Quinone + Succinate <=> Hydroquinone + Fumarate (R02164, EC 1.3.5.1). Catalysed by succinate dehydrogenase flavoprotein subunit: E5677_12840; succinate dehydrogenase iron-sulfur subunit: E5677_12835; succinate dehydrogenase cytochrome b subunit: sdhC (E5677_12850); succinate dehydrogenase membrane anchor subunit: sdhD (E5677_12845).
  L-Threonine <=> 2-Oxobutanoate. L-Threonine <=> 2-Oxobutanoate + Ammonia (R00996, EC 4.3.1.19). Catalysed by threonine dehydratase: ilvA.
  Fe-coproporphyrin III <=> Coproporphyrin III. Fe-coproporphyrin III + 2 H+ <=> Coproporphyrin III + Fe2+ (R11329, EC 4.99.1.9). Catalysed by protoporphyrin/coproporphyrin ferrochelatase: E5677_11080.
  Aminofructose 6-phosphate <=> Iminoerythrose 4-phosphate. Aminofructose 6-phosphate + D-Ribose 5-phosphate <=> Iminoerythrose 4-phosphate + Sedoheptulose 7-phosphate (R06590, EC 2.2.1.1). Catalysed by transketolase: tkt.
  AMP <=> ADP. ATP + AMP <=> 2 ADP (R00127, EC 2.7.4.3). Catalysed by adenylate kinase: E5677_03745.
  IMP <=> 1-(5'-Phosphoribosyl)-5-formamido-4-imidazolecarboxamide. IMP + H2O <=> 1-(5'-Phosphoribosyl)-5-formamido-4-imidazolecarboxamide (R01127, EC 3.5.4.10). Catalysed by phosphoribosylaminoimidazolecarboxamide formyltransferase / IMP cyclohydrolase: purH (E5677_09065).
  IMP <=> Xanthosine 5'-phosphate. IMP + NAD+ + H2O <=> Xanthosine 5'-phosphate + NADH + H+ (R01130, EC 1.1.1.205). Catalysed by IMP dehydrogenase: guaB (E5677_05650).
  Xanthosine 5'-phosphate <=> Xanthine. Xanthosine 5'-phosphate + Diphosphate <=> Xanthine + 5-Phospho-alpha-D-ribose 1-diphosphate (R02142, EC 2.4.2.8). Catalysed by hypoxanthine phosphoribosyltransferase: E5677_06840.
  Xanthosine 5'-phosphate <=> Xanthosine. Xanthosine 5'-phosphate + H2O <=> Xanthosine + Orthophosphate (R02719, EC 3.1.3.5). Catalysed by 5'-nucleotidase: E5677_00895; 5'/3'-nucleotidase: surE (E5677_09630).
  Xanthosine <=> Xanthine. Xanthosine + Orthophosphate <=> Xanthine + alpha-D-Ribose 1-phosphate (R02297, EC 2.4.2.1). Catalysed by purine/pyrimidine-nucleoside phosphorylase: E5677_04725, E5677_13095.
  L-Asparagine <=> L-Aspartate. L-Asparagine + H2O <=> L-Aspartate + Ammonia (R00485, EC 3.5.1.1). Catalysed by L-asparaginase: E5677_08675.
  Sulfate <=> Adenylyl sulfate. ATP + Sulfate <=> Diphosphate + Adenylyl sulfate (R00529, EC 2.7.7.4). Catalysed by sulfate adenylyltransferase: sat (E5677_06460).
  N-Acetylornithine <=> L-Ornithine. N-Acetylornithine + H2O <=> Acetate + L-Ornithine (R00669, EC 3.5.1.16). Catalysed by acetylornithine deacetylase: argE (E5677_02040), argE (E5677_06665).
  Ethanol <=> Acetaldehyde. Ethanol + NADP+ <=> Acetaldehyde + NADPH + H+ (R00746, EC 1.1.1.2). Catalysed by alcohol/geraniol dehydrogenase (NADP+): E5677_09510.
  Ethanol <=> Acetaldehyde. Ethanol + NAD+ <=> Acetaldehyde + NADH + H+ (R00754, EC 1.1.1.1). Catalysed by S-(hydroxymethyl)glutathione dehydrogenase / alcohol dehydrogenase: E5677_02610.
  5-Phosphoribosylamine <=> 5-Phospho-alpha-D-ribose 1-diphosphate. 5-Phosphoribosylamine + Diphosphate + L-Glutamate <=> L-Glutamine + 5-Phospho-alpha-D-ribose 1-diphosphate + H2O (R01072, EC 2.4.2.14). Catalysed by amidophosphoribosyltransferase: purF (E5677_08065).
  L-Leucine <=> 4-Methyl-2-oxopentanoate. L-Leucine + 2-Oxoglutarate <=> 4-Methyl-2-oxopentanoate + L-Glutamate (R01090, EC 2.6.1.42). Catalysed by branched-chain amino acid aminotransferase: E5677_07715.
  Butanoyl-CoA <=> Crotonoyl-CoA. Butanoyl-CoA + FAD <=> FADH2 + Crotonoyl-CoA (R01175, EC 1.3.8.7). Catalysed by acyl-CoA dehydrogenase: E5677_04895, E5677_07640.
  (S)-3-Hydroxybutanoyl-CoA <=> Acetoacetyl-CoA. (S)-3-Hydroxybutanoyl-CoA + NAD+ <=> Acetoacetyl-CoA + NADH + H+ (R01975, EC 1.1.1.35). Catalysed by 3-hydroxyacyl-CoA dehydrogenase / enoyl-CoA hydratase / 3-hydroxybutyryl-CoA epimerase: E5677_04905; 3-hydroxyacyl-CoA dehydrogenase / enoyl-CoA hydratase / 3-hydroxybutyryl-CoA epimerase / enoyl-CoA isomerase: fadB (E5677_01065).
  N-Acetylornithine <=> N-Acetyl-L-glutamate 5-semialdehyde. N-Acetylornithine + 2-Oxoglutarate <=> N-Acetyl-L-glutamate 5-semialdehyde + L-Glutamate (R02283, EC 2.6.1.11). Catalysed by acetylornithine/N-succinyldiaminopimelate aminotransferase: E5677_06395.
  Long-chain aldehyde <=> Long-chain acyl-CoA. Long-chain aldehyde + CoA + NADP+ <=> Long-chain acyl-CoA + NADPH + H+ (R02620, EC 1.2.1.-). Catalysed by fatty acyl-CoA reductase: E5677_08180.
  Long-chain alcohol <=> Wax ester. Long-chain acyl-CoA + Long-chain alcohol <=> CoA + Wax ester (R13459, EC 2.3.1.75). Catalysed by wax synthase / diacylglycerol O-acyltransferase: E5677_12035.
  (R,R)-Butane-2,3-diol <=> (R)-Acetoin. (R,R)-Butane-2,3-diol + NAD+ <=> (R)-Acetoin + NADH + H+ (R02946, EC 1.1.1.4). Catalysed by (R,R)-butanediol dehydrogenase / meso-butanediol dehydrogenase / diacetyl reductase: E5677_07145.
  (S)-3-Hydroxybutanoyl-CoA <=> Crotonoyl-CoA. (S)-3-Hydroxybutanoyl-CoA <=> Crotonoyl-CoA + H2O (R03026, EC 4.2.1.17). Catalysed by enoyl-CoA hydratase: E5677_06985; 3-hydroxyacyl-CoA dehydrogenase / enoyl-CoA hydratase / 3-hydroxybutyryl-CoA epimerase: E5677_04905; 3-hydroxyacyl-CoA dehydrogenase / enoyl-CoA hydratase / 3-hydroxybutyryl-CoA epimerase / enoyl-CoA isomerase: fadB.
  (S)-2-Methylbutanoyl-CoA <=> 2-Methylbut-2-enoyl-CoA. (S)-2-Methylbutanoyl-CoA + Acceptor <=> 2-Methylbut-2-enoyl-CoA + Reduced acceptor (R03172, EC 1.3.8.7). Catalysed by acyl-CoA dehydrogenase: E5677_04895, E5677_07640.
  (S,S)-Butane-2,3-diol <=> (S)-Acetoin. (S,S)-Butane-2,3-diol + NAD+ <=> (S)-Acetoin + NADH + H+ (R03707, EC 1.1.1.76). Catalysed by meso-butanediol dehydrogenase / (S,S)-butanediol dehydrogenase / diacetyl reductase: E5677_00065.
  5-Phosphoribosylamine <=> 5'-Phosphoribosylglycinamide. ATP + 5-Phosphoribosylamine + Glycine <=> ADP + Orthophosphate + 5'-Phosphoribosylglycinamide (R04144, EC 6.3.4.13). Catalysed by phosphoribosylamine---glycine ligase: purD (E5677_06415).
  5'-Phosphoribosylglycinamide <=> 5'-Phosphoribosyl-N-formylglycinamide. 10-Formyltetrahydrofolate + 5'-Phosphoribosylglycinamide <=> Tetrahydrofolate + 5'-Phosphoribosyl-N-formylglycinamide (R04325, EC 2.1.2.2). Catalysed by phosphoribosylglycinamide formyltransferase 1: E5677_03025.
  5'-Phosphoribosyl-N-formylglycinamide <=> 2-(Formamido)-N1-(5'-phosphoribosyl)acetamidine. ATP + 5'-Phosphoribosyl-N-formylglycinamide + L-Glutamine + H2O <=> ADP + Orthophosphate + 2-(Formamido)-N1-(5'-phosphoribosyl)acetamidine + L-Glutamate (R04463, EC 6.3.5.3). Catalysed by phosphoribosylformylglycinamidine synthase: purL (E5677_12250).
  2-(Formamido)-N1-(5'-phosphoribosyl)acetamidine <=> Aminoimidazole ribotide. ATP + 2-(Formamido)-N1-(5'-phosphoribosyl)acetamidine <=> ADP + Orthophosphate + Aminoimidazole ribotide (R04208, EC 6.3.3.1). Catalysed by phosphoribosylformylglycinamidine cyclo-ligase: purM (E5677_03030).
  Aminoimidazole ribotide <=> 5-Carboxyamino-1-(5-phospho-D-ribosyl)imidazole. ATP + Aminoimidazole ribotide + HCO3- <=> ADP + Orthophosphate + 5-Carboxyamino-1-(5-phospho-D-ribosyl)imidazole (R07404, EC 6.3.4.18). Catalysed by 5-(carboxyamino)imidazole ribonucleotide synthase: E5677_11705.
  5-Carboxyamino-1-(5-phospho-D-ribosyl)imidazole <=> 1-(5-Phospho-D-ribosyl)-5-amino-4-imidazolecarboxylate (R07405, EC 5.4.99.18). Catalysed by 5-(carboxyamino)imidazole ribonucleotide mutase: purE (E5677_11700).
  1-(5-Phospho-D-ribosyl)-5-amino-4-imidazolecarboxylate <=> 1-(5'-Phosphoribosyl)-5-amino-4-(N-succinocarboxamide)-imidazole. ATP + 1-(5-Phospho-D-ribosyl)-5-amino-4-imidazolecarboxylate + L-Aspartate <=> ADP + Orthophosphate + 1-(5'-Phosphoribosyl)-5-amino-4-(N-succinocarboxamide)-imidazole (R04591, EC 6.3.2.6). Catalysed by phosphoribosylaminoimidazole-succinocarboxamide synthase: purC (E5677_12525).
  1-(5'-Phosphoribosyl)-5-amino-4-(N-succinocarboxamide)-imidazole <=> 1-(5'-Phosphoribosyl)-5-amino-4-imidazolecarboxamide. 1-(5'-Phosphoribosyl)-5-amino-4-(N-succinocarboxamide)-imidazole <=> Fumarate + 1-(5'-Phosphoribosyl)-5-amino-4-imidazolecarboxamide (R04559, EC 4.3.2.2). Catalysed by adenylosuccinate lyase: purB (E5677_07875).
  1-(5'-Phosphoribosyl)-5-amino-4-imidazolecarboxamide <=> 1-(5'-Phosphoribosyl)-5-formamido-4-imidazolecarboxamide. 10-Formyltetrahydrofolate + 1-(5'-Phosphoribosyl)-5-amino-4-imidazolecarboxamide <=> Tetrahydrofolate + 1-(5'-Phosphoribosyl)-5-formamido-4-imidazolecarboxamide (R04560, EC 2.1.2.3). Catalysed by phosphoribosylaminoimidazolecarboxamide formyltransferase / IMP cyclohydrolase: purH.
  (2S,3S)-3-Hydroxy-2-methylbutanoyl-CoA <=> 2-Methylacetoacetyl-CoA. (2S,3S)-3-Hydroxy-2-methylbutanoyl-CoA + NAD+ <=> 2-Methylacetoacetyl-CoA + NADH + H+ (R04203, EC 1.1.1.35). Catalysed by 3-hydroxyacyl-CoA dehydrogenase / enoyl-CoA hydratase / 3-hydroxybutyryl-CoA epimerase: E5677_04905; 3-hydroxyacyl-CoA dehydrogenase / enoyl-CoA hydratase / 3-hydroxybutyryl-CoA epimerase / enoyl-CoA isomerase: fadB.
  (2S,3S)-3-Hydroxy-2-methylbutanoyl-CoA <=> 2-Methylbut-2-enoyl-CoA. (2S,3S)-3-Hydroxy-2-methylbutanoyl-CoA <=> 2-Methylbut-2-enoyl-CoA + H2O (R04204, EC 4.2.1.17). Catalysed by enoyl-CoA hydratase: E5677_06985; 3-hydroxyacyl-CoA dehydrogenase / enoyl-CoA hydratase / 3-hydroxybutyryl-CoA epimerase: E5677_04905; 3-hydroxyacyl-CoA dehydrogenase / enoyl-CoA hydratase / 3-hydroxybutyryl-CoA epimerase / enoyl-CoA isomerase: fadB.
  2-Octaprenyl-6-methoxy-1,4-benzoquinone <=> 2-Octaprenyl-3-methyl-6-methoxy-1,4-benzoquinone. 2-Octaprenyl-6-methoxy-1,4-benzoquinone + S-Adenosyl-L-methionine <=> 2-Octaprenyl-3-methyl-6-methoxy-1,4-benzoquinone + S-Adenosyl-L-homocysteine (R04990). Catalysed by demethylmenaquinone methyltransferase / 2-methoxy-6-polyprenyl-1,4-benzoquinol methylase: ubiE.
  2-Octaprenyl-3-methyl-5-hydroxy-6-methoxy-1,4-benzoquinone <=> Ubiquinone-8. 2-Octaprenyl-3-methyl-5-hydroxy-6-methoxy-1,4-benzoquinone + S-Adenosyl-L-methionine <=> Ubiquinone-8 + S-Adenosyl-L-homocysteine (R05614, EC 2.1.1.64). Catalysed by 2-polyprenyl-6-hydroxyphenyl methylase / 3-demethylubiquinone-9 3-methyltransferase: ubiG.
  meso-2,3-Butanediol <=> (S)-Acetoin. meso-2,3-Butanediol + NAD+ <=> (S)-Acetoin + NADH + H+ (R10504, EC 1.1.1.-). Catalysed by (R,R)-butanediol dehydrogenase / meso-butanediol dehydrogenase / diacetyl reductase: E5677_07145.
  meso-2,3-Butanediol <=> (R)-Acetoin. meso-2,3-Butanediol + NAD+ <=> (R)-Acetoin + NADH + H+ (R10505, EC 1.1.1.-). Catalysed by meso-butanediol dehydrogenase / (S,S)-butanediol dehydrogenase / diacetyl reductase: E5677_00065.
  UDP-glucose <=> D-Glucose 1-phosphate. UTP + D-Glucose 1-phosphate <=> Diphosphate + UDP-glucose (R00289, EC 2.7.7.9). Catalysed by UTP--glucose-1-phosphate uridylyltransferase: E5677_12760.
  UDP-glucose <=> alpha,alpha'-Trehalose 6-phosphate. UDP-glucose + alpha-D-Glucose 6-phosphate <=> UDP + alpha,alpha'-Trehalose 6-phosphate (R02737, EC 2.4.1.15). Catalysed by trehalose 6-phosphate synthase: E5677_05000.
  alpha,alpha'-Trehalose 6-phosphate <=> alpha,alpha-Trehalose. alpha,alpha'-Trehalose 6-phosphate + H2O <=> alpha,alpha-Trehalose + Orthophosphate (R02778, EC 3.1.3.12). Catalysed by trehalose 6-phosphate phosphatase: otsB (E5677_05005).
  Enzyme N6-(dihydrolipoyl)lysine + NAD+ <=> Enzyme N6-(lipoyl)lysine + NADH + H+ (R07618, EC 1.8.1.4). Catalysed by dihydrolipoyl dehydrogenase: E5677_04180, lpdA.

The pathway described above: Biosynthesis of secondary metabolites - Psychrobacter sp. PAMC27889
KEGG pathway psyp01110

## Modules complete in this genome
  Valine/isoleucine biosynthesis, pyruvate => valine / 2-oxobutanoate => isoleucine (M00019)
  Shikimate pathway, phosphoenolpyruvate + erythrose-4P => chorismate (M00022)
  Tryptophan biosynthesis, chorismate => tryptophan (M00023)
  Phenylalanine biosynthesis, chorismate => phenylpyruvate => phenylalanine (M00024)
  Histidine biosynthesis, PRPP => histidine (M00026)
  Tyrosine biosynthesis, chorismate => arogenate => tyrosine (M00040)
  Glyoxylate cycle (M00012)
  Threonine biosynthesis, aspartate => homoserine => threonine (M00018)
  Heme biosynthesis, plants and bacteria, glutamate => heme (M00121)
  Leucine biosynthesis, 2-oxoisovalerate => 2-oxoisocaproate (M00432)
  Siroheme biosynthesis, glutamyl-tRNA => siroheme (M00846)

## Related pathways
  Glycolysis / Gluconeogenesis; Citrate cycle (TCA cycle); Pentose phosphate pathway; Ascorbate and aldarate metabolism; Cutin, suberine and wax biosynthesis; Ubiquinone and other terpenoid-quinone biosynthesis; Arginine biosynthesis; Purine metabolism; Alanine, aspartate and glutamate metabolism; Glycine, serine and threonine metabolism; Monobactam biosynthesis; Cysteine and methionine metabolism; Valine, leucine and isoleucine degradation; Valine, leucine and isoleucine biosynthesis; Lysine biosynthesis; Carbapenem biosynthesis; Histidine metabolism; Tryptophan metabolism; Phenylalanine, tyrosine and tryptophan biosynthesis; Novobiocin biosynthesis; Cyanoamino acid metabolism; Starch and sucrose metabolism; Streptomycin biosynthesis; Glycerolipid metabolism; Glycerophospholipid metabolism; alpha-Linolenic acid metabolism; Glyoxylate and dicarboxylate metabolism; Butanoate metabolism; Riboflavin metabolism; Pantothenate and CoA biosynthesis; Porphyrin metabolism; Terpenoid backbone biosynthesis; Biosynthesis of various siderophores; Biosynthesis of various plant secondary metabolites
